AGORA2 Klebsiella pneumoniae VAKPC309: Ubiquinone and other terpenoid-quinone biosynthesis
Organism: Klebsiella pneumoniae VAKPC309
23 reactions and 17 genes.
Reactions are grouped by the subsystem they have in other AGORA2 strains.

reaction | equation | compartment | EC | gene rule | PMID
oxidoreductase | 2-Octaprenyl-3-methyl-6-methoxy-1,4-benzoquinone + NADPH + O2 => H2O + NADP+ + 2-Octaprenyl-3-methyl-5-hydroxy-6-methoxy-1,4-benzoquinone | cytoplasm | 1.14.13.- | 1284832.3.2609_16.peg | -
3-demethylubiquinone-9 3-o-methyltransferase | S-Adenosyl-L-methionine + 2-Octaprenyl-3-methyl-5-hydroxy-6-methoxy-1,4-benzoquinone <=> S-Adenosyl-L-homocysteine + Ubiquinone-8 | cytoplasm | 2.1.1.64 | 1284832.3.5306_11.peg or 1284832.3.5306_11.peg | -
S-adenosylmethione:2-demthylmenaquinone methyltransferase (menaquinone 8) | 2-Demethylmenaquinone 8 + S-Adenosyl-L-methionine <=> S-Adenosyl-L-homocysteine + H+ + Menaquinone 8 | cytoplasm | - | 1284832.3.4971.peg | -
S-adenosylmethione:2-demthylmenaquinole methyltransferase (menaquinone 8) | 2-Demethylmenaquinol 8 + S-Adenosyl-L-methionine => S-Adenosyl-L-homocysteine + H+ + Menaquinol 8 | cytoplasm | 2.1.1.163 | - | -
Chorismate pyruvate lyase | chorismate => 4-hydroxybenzoate + Pyruvate | cytoplasm | 4.1.3.40 | 1284832.3.4578_1.peg | -
Hydroxybenzoate octaprenyltransferase | 4-hydroxybenzoate + all-trans-Octaprenyl diphosphate => 3-Octaprenyl-4-hydroxybenzoate + Diphosphate | cytoplasm | 2.5.1.39 | 1284832.3.4579_4.peg | -
Octaprenyl-hydroxybenzoate decarboxylase | 3-Octaprenyl-4-hydroxybenzoate + H+ => 2-Octaprenylphenol + CO2 | cytoplasm | 4.1.1.- | 1284832.3.1529_6.peg | -
2-Octaprenylphenol hydroxylase (anaerobic) | 2-Octaprenylphenol + 2 ATP + 3 H2O + NAD+ => 2-Octaprenyl-6-hydroxyphenol + 2 ADP + 3 H+ + NADH + 2 phosphate | cytoplasm | - | - | -
2-octaprenyl-6-hydroxyphenol methylase | 2-Octaprenyl-6-hydroxyphenol + S-Adenosyl-L-methionine => 2-Octaprenyl-6-methoxyphenol + S-Adenosyl-L-homocysteine + H+ | cytoplasm | 2.1.1.222, 2.1.1.64 | 1284832.3.5306_11.peg or 1284832.3.5306_11.peg | -
2-octaprenyl-6-methoxyphenol hydroxylase | 2-Octaprenyl-6-methoxyphenol + O2 => 2-Octaprenyl-6-methoxy-1,4-benzoquinone + H2O | cytoplasm | 1.14.13.- | 1284832.3.3532.peg | -
2-octaprenyl-6-methoxyphenol hydroxylase (anaerobic) | 2-Octaprenyl-6-methoxyphenol + 2 ATP + 3 H2O + NAD+ => 2-Octaprenyl-6-methoxy-1,4-benzoquinol + 2 ADP + 3 H+ + NADH + 2 phosphate | cytoplasm | 1.14.13.- | - | -
2-Octaprenyl-6-methoxy-benzoquinol methylase | 2-Octaprenyl-6-methoxy-1,4-benzoquinol + S-Adenosyl-L-methionine => 2-Octaprenyl-3-methyl-6-methoxy- 1,4-benzoquinol + S-Adenosyl-L-homocysteine + H+ | cytoplasm | 2.1.1.201 | - | -
2-Octaprenyl-3-methyl-6-methoxy-1,4-benzoquinol hydroxylase (anaerobic) | 2-Octaprenyl-3-methyl-6-methoxy- 1,4-benzoquinol + 2 ATP + 3 H2O + NAD+ => 2-Octaprenyl-3-methyl-5-hydroxy-6-methoxy-1,4-benzoquinol + 2 ADP + 3 H+ + NADH + 2 phosphate | cytoplasm | 1.14.13.- | - | -
3-Dimethylubiquinonol 3-methyltransferase | 2-Octaprenyl-3-methyl-5-hydroxy-6-methoxy-1,4-benzoquinol + S-Adenosyl-L-methionine => S-Adenosyl-L-homocysteine + H+ + Ubiquinol-8 | cytoplasm | 2.1.1.64 | - | -
isochorismate synthase | chorismate <=> Isochorismate | cytoplasm | 5.4.99.6 | 1284832.3.2576.peg or 1284832.3.2577.peg | -
2-succinyl-5-enolpyruvyl-6-hydroxy-3-cyclohexene-1-carboxylic-acid synthase | 2-Oxoglutarate + H+ + Isochorismate => 2-Succinyl-5-enolpyruvyl-6-hydroxy-3-cyclohexene-1-carboxylate + CO2 | cytoplasm | 2.2.1.9 | 1284832.3.2575.peg | -
2-succinyl-6-hydroxy-2,4-cyclohexadiene-1-carboxylate synthase | 2-Succinyl-5-enolpyruvyl-6-hydroxy-3-cyclohexene-1-carboxylate => 2-Succinyl-6-hydroxy-2,4-cyclohexadiene-1-carboxylate + Pyruvate | cytoplasm | 4.2.99.20 | 1284832.3.2574.peg | -
O-succinylbenzoate-CoA synthase | 2-Succinyl-6-hydroxy-2,4-cyclohexadiene-1-carboxylate => H2O + o-Succinylbenzoate | cytoplasm | 4.2.1.- | 1284832.3.2572.peg | -
o-succinylbenzoate-CoA ligase | ATP + CoA + o-Succinylbenzoate => AMP + Diphosphate + O-Succinylbenzoyl-CoA | cytoplasm | 6.2.1.26 | 1284832.3.2571.peg | -
1,4-dihydroxy-2-naphthoyl-CoA synthase | H+ + O-Succinylbenzoyl-CoA => 1,4-Dihydroxy-2-naphthoyl-CoA + H2O | cytoplasm | - | HK50_RS13675 | -
1,4-dihydroxy-2-naphthoyl-CoA hydrolase | 1,4-Dihydroxy-2-naphthoyl-CoA + H2O => CoA + 1,4-Dihydroxy-2-naphthoate + H+ | cytoplasm | - | 1284832.3.2769.peg | -
1,4-dihydroxy-2-naphthoate octaprenyltransferase | 1,4-Dihydroxy-2-naphthoate + all-trans-Octaprenyl diphosphate => 2-Demethylmenaquinone 8 + CO2 + H+ + Diphosphate | cytoplasm | - | 1284832.3.3027.peg | -
naphthoate synthase | O-Succinylbenzoyl-CoA => CoA + 1,4-Dihydroxy-2-naphthoate | cytoplasm | 4.1.3.36 | 1284832.3.2573.peg | -